# Cardiolipin Biosynthesis CL(14:1(11Z)/15:0/15:1(11Z)/28:0) (SMP0008866, PW009724)

Organism: Saccharomyces cerevisiae
Category: Metabolite Pathway / Metabolic

## Summary
The biosynthesis of cardiolipin (CL) begins in the endoplasmic reticulum. Glycerone phosphate interacts with an NADPH resulting in the release of NADP and glycerol 3-phosphate. Glycerol 3-phosphate reacts with glycerol-3-phosphate O-acyltransferase resulting in the release of 1-acyl-sn-glycerol 3-phosphate (lysophosphatidic acid or LysoPA). The resulting compound reacts with an acyl-CoA via lysophosphatidate acyltransferase, resulting in the release of a phosphatidic acid (PA or 1,2-diacyl-sn-glycerol 3-phosphate). Phosphatidic acid is transported to the mitochondrial outer membrane. Once in, it gets transported into the mitochondrial inner membrane. The phosphatidic acid reacts with cytidine triphosphate through a phosphatidate cytidyltransferase resulting in the release of a CDP-diacylglycerol (CDP-DG). The resulting compound reacts with a glycerol 3-phosphate through a CDP-diacylglycerol-glycerol-3-phosphate 3-phosphatidyltransferase resulting in the release of cytidine monophosphate and phosphatidylglycerophosphate (PGP). PGP reacts with phosphatidylglycerophosphatase GEP4 resulting in the release of phosphatidylglycerol (PG). PG reacts with a CDP-DG through a cardiolipin synthase resulting in the release of CL and cytidine monophosphate. Cardiolipin remodelling begins with the removal of an acyl chain to form 1-monolysocardiolipin (1-MLCL) via the lipase Cld1p. This is followed by the enzyme Taz1p transferring an acyl chain from a phospholipid (e.g. phosphatidylcholine) to reform cardiolipin.

## Proteins
Glycerol-3-phosphate O-acyltransferase 2 (GPT2, P36148); Glycerol-3-phosphate O-acyltransferase 1 (SCT1, P32784); acyl-CoA:lyso-phospholipid acyltransferase (ALE1, Q08548); Probable 1-acyl-sn-glycerol-3-phosphate acyltransferase (SLC1, P33333); Lipase 4 (TGL4, P36165); Lysophosphatidic acid:oleoyl-CoA acyltransferase 1 (LOA1, Q06508); Lipase 5 (TGL5, Q12043); CDP-diacylglycerol--glycerol-3-phosphate 3-phosphatidyltransferase (PGS1, P25578); Phosphatidate cytidylyltransferase, mitochondrial (TAM41, P53230); Phosphatidylglycerophosphatase GEP4, mitochondrial (GEP4, P38812); Protein UPS1, mitochondrial (UPS1, Q05776); Mitochondrial distribution and morphology protein 34 (MDM34, P53083); Phosphatidate cytidylyltransferase (CDS1, P38221); Mitochondrial distribution and morphology protein 35 (MDM35, O60200); Maintenance of mitochondrial morphology protein 1 (MMM1, P41800); Mitochondrial distribution and morphology protein 10 (MDM10, P18409); Mitochondrial distribution and morphology protein 12 (MDM12, Q92328); Cardiolipin synthase (CMP-forming) (CRD1, Q07560); lipase Cldp1 (CENPK1137D_3078, N1P9W4); transacylase Taz1p (CENPK1137D_1833, N1NWI7)

## Metabolites
(2E)-Hexadecenoyl-CoA; 1-MLCL(0:0/16:0/16:0/16:0); 1-palmitoylglycerol 3-phosphate; 2-MLCL(16:0/16:0/16:0/0:0); CDP-DG(14:1(11Z)/15:0); CDP-DG(15:1(11Z)/28:0); CL(14:1(11Z)/15:0/15:1(11Z)/28:0); Coenzyme A; Cytidine monophosphate; Cytidine triphosphate; Glycerol 3-phosphate; Glycerone phosphate; Hydrogen Ion; NADP; NADPH; PA(14:1(11Z)/15:0); PG(16:0/16:0); PGP(16:0/16:0); Palmityl-CoA; Phosphate; Pyrophosphate; Water

## Steps
1. Hydrogen Ion + Glycerone phosphate + NADPH => NADP + Glycerol 3-phosphate
2. (2E)-Hexadecenoyl-CoA + Glycerol 3-phosphate => Coenzyme A + 1-palmitoylglycerol 3-phosphate; enzyme: Glycerol-3-phosphate O-acyltransferase (GPT2, SCT1)
3. Palmityl-CoA + 1-palmitoylglycerol 3-phosphate => Coenzyme A + PA(14:1(11Z)/15:0); enzyme: oleoyl-CoA: lysophosphatidate acyltransferase (LOA1, ALE1, TGL4, SLC1, TGL5)
4. Transport: PA(14:1(11Z)/15:0) [Mitochondrial Outer Membrane] => PA(14:1(11Z)/15:0) [Inner Membrane]; transporter: Ups1/Mdm35p heterodimer (UPS1, MDM35)
5. Transport: PA(14:1(11Z)/15:0) [Endoplasmic Reticulum] => PA(14:1(11Z)/15:0) [Mitochondrial Outer Membrane]; transporter: ERMES COMPLEX (MMM1, MDM12, MDM10, MDM34)
6. Cytidine triphosphate + Hydrogen Ion + PA(14:1(11Z)/15:0) => CDP-DG(14:1(11Z)/15:0) + Pyrophosphate; enzyme: Phosphatidate cytidylyltransferase (CDS1, TAM41); EC 2.7.7.41
7. CDP-DG(14:1(11Z)/15:0) + Glycerol 3-phosphate => Cytidine monophosphate + PGP(16:0/16:0) + Hydrogen Ion; enzyme: CDP-diacylglycerol--glycerol-3-phosphate 3-phosphatidyltransferase (PGS1); EC 2.7.8.5
8. Water + PGP(16:0/16:0) => PG(16:0/16:0) + Phosphate; enzyme: Phosphatidylglycerophosphatase GEP4, mitochondrial (GEP4); EC 3.1.3.27
9. PG(16:0/16:0) + CDP-DG(15:1(11Z)/28:0) => Cytidine monophosphate + CL(14:1(11Z)/15:0/15:1(11Z)/28:0) + Hydrogen Ion; enzyme: Cardiolipin synthase (CMP-forming) (CRD1); EC 2.7.8.41
10. CL(14:1(11Z)/15:0/15:1(11Z)/28:0) => CL(14:1(11Z)/15:0/15:1(11Z)/28:0) (the change is not specified)
11. CL(14:1(11Z)/15:0/15:1(11Z)/28:0) => 1-MLCL(0:0/16:0/16:0/16:0); enzyme: lipase Cldp1 (CENPK1137D_3078)
12. 1-MLCL(0:0/16:0/16:0/16:0) => 2-MLCL(16:0/16:0/16:0/0:0)
13. 2-MLCL(16:0/16:0/16:0/0:0) => 2-MLCL(16:0/16:0/16:0/0:0) (the change is not specified)
14. 2-MLCL(16:0/16:0/16:0/0:0) => CL(14:1(11Z)/15:0/15:1(11Z)/28:0); enzyme: transacylase Taz1p (CENPK1137D_1833)

## References
PMID 8196651, PMID 7961476, PMID 15210723, PMID 7476212, PMID 8789261, PMID 9169874, PMID 11544256, PMID 8196765, PMID 24374639, PMID 7608137, PMID 1332308, PMID 8972579, PMID 8203164